One subsystem of iTgo2020_krishnan (maureencarey/paradigm), a genome-scale metabolic model of Toxoplasma gondii ME49: 28 reactions and 20 genes.

1. ATP:L-aspartate 4-phosphotransferase, EC 2.7.2.4
   ATP + L-Aspartate + H+ ⇌ ADP + 4-Phospho-L-aspartate  (cytosol)
   Genes: TGME49_227090

2. O-phospho-L-serine phosphohydrolase, EC 3.1.3.3
   H2O + O-Phospho-L-serine → Orthophosphate + L-Serine + H+  (cytosol)
   Genes: TGME49_222900

3. L-Serine:pyruvate aminotransferase, EC 2.6.1.51
   Pyruvate + L-Serine ⇌ L-Alanine + Hydroxypyruvate  (cytosol)
   Genes: TGME49_239530

4. L-Serine:glyoxylate aminotransferase, EC 2.6.1.45
   Glyoxylate + L-Serine ⇌ Glycine + Hydroxypyruvate  (cytosol)
   Genes: TGME49_239530

5. Glycine:2-oxoglutarate aminotransferase, EC 2.6.1.4, 2.6.1.44
   2-Oxoglutarate + Glycine ⇌ L-Glutamate + Glyoxylate  (cytosol)
   Genes: TGME49_239530

6. 3-Phosphoserine:2-oxoglutarate aminotransferase, EC 2.6.1.52
   2-Oxoglutarate + O-Phospho-L-serine ⇌ L-Glutamate + 3-Phosphonooxypyruvate  (cytosol)
   Genes: TGME49_218780

7. 3-Phospho-D-glycerate:NAD+ 2-oxidoreductase, EC 1.1.1.95
   NAD+ + 3-Phospho-D-glycerate ⇌ NADH + H+ + 3-Phosphonooxypyruvate  (cytosol)
   Genes: TGME49_239820

8. 5,10-Methylenetetrahydrofolate:glycine hydroxymethyltransferase, EC 2.1.2.1
   H2O + Glycine + 5,10-Methylenetetrahydrofolate ⇌ L-Serine + Tetrahydrofolate  (cytosol)
   Genes: TGME49_234190

9. L-serine hydro-lyase (adding hydrogen sulfide, L-cysteine-forming), EC 4.2.1.22
   L-Serine + Hydrogen sulfide → H2O + L-Cysteine  (cytosol)
   Genes: TGME49_259180

10. L-serine hydro-lyase (adding homocysteine; L-cystathionine-forming), EC 4.2.1.22
   L-Serine + L-Homocysteine ⇌ H2O + Cystathionine  (cytosol)
   Genes: TGME49_259180

11. L-cystathionine cysteine-lyase (deaminating; 2-oxobutanoate-forming), EC 4.4.1.1
   H2O + Cystathionine → Ammonia + L-Cysteine + 2-Oxobutanoate  (cytosol)
   Genes: TGME49_312930

12. glycine:lipoylprotein oxidoreductase (decarboxylating andacceptor-aminomethylating), EC 1.4.4.2
   Glycine + Lipoylprotein → CO2 + S-Aminomethyldihydrolipoylprotein  (cytosol)

13. D-Glycerate:NAD+ 2-oxidoreductase, EC 1.1.1.26, 1.1.1.29, 1.1.1.81
   NAD+ + D-Glycerate ⇌ NADH + H+ + Hydroxypyruvate  (cytosol)
   Genes: TGME49_214760

14. D-Glycerate:NADP+ 2-oxidoreductase, EC 1.1.1.79, 1.1.1.81
   NADP+ + D-Glycerate ⇌ NADPH + H+ + Hydroxypyruvate  (cytosol)
   Genes: TGME49_214760

15. choline:acceptor 1-oxidoreductase, EC 1.1.99.1
   Acceptor + Choline → Reduced acceptor + Betaine aldehyde  (cytosol)
   Genes: TGME49_313950

16. p-cumic alcohol:NAD+ oxidoreductase, EC 1.2.1.8
   H2O + NAD+ + Betaine aldehyde → NADH + 2 H+ + Betaine  (cytosol)
   Genes: TGME49_222160

17. p-Cumic alcohol:NADP+ oxidoreductase, EC 1.2.1.8
   H2O + NADP+ + Betaine aldehyde → NADPH + 2 H+ + Betaine  (cytosol)
   Genes: TGME49_222160

18. ATP:(R)-glycerate 3-phosphotransferase, EC 2.7.1.31
   ATP + D-Glycerate ⇌ ADP + 3-Phospho-D-glycerate  (cytosol)
   Genes: TGME49_244150

19. ATP:L-homoserine O-phosphotransferase, EC 2.7.1.39
   ATP + L-Homoserine ⇌ ADP + O-Phospho-L-homoserine  (cytosol)
   Genes: TGME49_216640

20. O-phospho-L-homoserine phosphate-lyase (adding water;L-threonine-forming), EC 4.2.3.1
   H2O + O-Phospho-L-homoserine → Orthophosphate + H+ + L-Threonine  (cytosol)
   Genes: TGME49_220840

21. L-Homoserine:NAD+ oxidoreductase, EC 1.1.1.3
   NAD+ + L-Homoserine ⇌ NADH + H+ + L-Aspartate 4-semialdehyde  (cytosol)

22. dihydrolipoylprotein:NAD+ oxidoreductase, EC 1.8.1.4
   NAD+ + Dihydrolipoylprotein → NADH + H+ + Lipoylprotein  (cytosol)

23. succinyl-CoA:glycine C-succinyltransferase (decarboxylating), EC 2.3.1.37
   Glycine + H+ + Succinyl-CoA → CoA + CO2 + 5-Aminolevulinate  (mitochondria)
   Genes: TGME49_258690

24. S-aminomethyldihydrolipoylprotein:(6S)-tetrahydrofolate aminomethyltransferase (ammonia-forming), EC 2.1.2.10
   Tetrahydrofolate + S-Aminomethyldihydrolipoylprotein → Ammonia + 5,10-Methylenetetrahydrofolate + Dihydrolipoylprotein  (mitochondria)
   Genes: TGME49_237470 or TGME49_283820

25. dihydrolipoylprotein:NAD+ oxidoreductase, EC 1.8.1.4
   NAD+ + Dihydrolipoylprotein → NADH + H+ + Lipoylprotein  (mitochondria)
   Genes: PDHE3II

26. L-Aspartate-4-semialdehyde:NAD+ oxidoreductase, EC 1.2.1.-
   H2O + NAD+ + L-Aspartate 4-semialdehyde ⇌ NADH + L-Aspartate + 2 H+  (mitochondria)
   Genes: TGME49_257480

27. S-aminomethyldihydrolipoylprotein:(6S)-tetrahydrofolateaminomethyltransferase (ammonia-forming), EC 2.1.2.10
   Tetrahydrofolate + S-Aminomethyldihydrolipoylprotein → Ammonia + 5,10-Methylenetetrahydrofolate + Dihydrolipoylprotein  (apicoplast)
   Genes: TGME49_283820

28. dihydrolipoylprotein:NAD+ oxidoreductase, EC 1.8.1.4
   NAD+ + Dihydrolipoylprotein → NADH + H+ + Lipoylprotein  (apicoplast)
   Genes: PDHE3I

Genes: TGME49_239530, TGME49_227090, TGME49_222900, TGME49_259180, TGME49_234190, TGME49_312930, TGME49_313950, TGME49_214760, TGME49_220840, TGME49_239820, TGME49_244150, TGME49_216640, TGME49_222160, TGME49_218780, TGME49_258690, PDHE3II, TGME49_237470, TGME49_283820, TGME49_257480, PDHE3I

Subsystem: Glycine, serine and threonine metabolism